De Novo Triacylglycerol Biosynthesis TG(8:0/8:0/18:0) (SMP0108537, PW109579)

Organism: Bos taurus
Category: Metabolic

Summary:
A triglyceride (TG, triacylglycerol, TAG, or triacylglyceride) is an ester derived from glycerol and three fatty acids. Triglycerides are the main constituents of body fat in humans and other animals, as well as vegetable fat. They are also present in the blood to enable the bidirectional transference of adipose fat and blood glucose from the liver, and are a major component of human skin oils (Wikipedia). De novo biosynthesis of triglycerides is also known as the phosphatidic acid pathway, and it is mainly associated with the liver and adipose tissue. All membrane-localized enzymes are coloured dark green in the image. First, dihydroxyacetone phosphate (or glycerone phosphate) from glycolysis is used by the cytosolic enzyme glycerol-3-phosphate dehydrogenase [NAD(+)] to synthesize sn-glycerol 3-phosphate. Second, the mitochondrial outer membrane enzyme glycerol-3-phosphate acyltransferase esterifies an acyl-group to the sn-1 position of sn-glycerol 3-phosphate to form 1-acyl-sn-glycerol 3-phosphate (lysophosphatidic acid or LPA). The next three steps are localized to the endoplasmic reticulum membrane. The enzyme 1-acyl-sn-glycerol-3-phosphate acyltransferase converts LPA into phosphatidic acid (1,2-diacyl-sn-glycerol 3-phosphate) by esterifying an acyl-group to the sn-2 position of the glycerol backbone. Next, magnesium-dependent phosphatidate phosphatase catalyzes the conversion of phosphatidic acid into diacylglycerol. Last, the enzyme diacylglycerol O-acyltransferase synthesizes triacylglycerol from diacylglycerol and a fatty acyl-CoA.

Reactions and transport:
1. NADH + Dihydroxyacetone phosphate + Hydrogen Ion => NAD + Glycerol 3-phosphate; enzyme: Glycerol-3-phosphate dehydrogenase [NAD(+)], cytoplasmic (GPD1)
2. Octanoyl-CoA + Glycerol 3-phosphate => Coenzyme A + LPA(8:0/0:0); enzyme: Dihydroxyacetone phosphate acyltransferase (GNPAT)
3. Transport: LPA(8:0/0:0) [Mitochondrial Outer Membrane] => LPA(8:0/0:0) [Endoplasmic Reticulum Membrane]
4. LPA(8:0/0:0) + Octanoyl-CoA => Coenzyme A + PA(8:0/8:0); enzyme: 1-acyl-sn-glycerol-3-phosphate acyltransferase alpha (AGPAT1)
5. PA(8:0/8:0) + Water => DG(8:0/8:0/0:0) + Phosphate; enzyme: Lipin 1 (LPIN1)
6. Stearoyl-CoA + DG(8:0/8:0/0:0) => Coenzyme A + TG(8:0/8:0/18:0); enzyme: Diacylglycerol O-acyltransferase 1 (DGAT1)

Linked pathways:
Glycolysis via Dihydroxyacetone phosphate

Proteins:
Glycerol-3-phosphate dehydrogenase [NAD(+)], cytoplasmic (GPD1, Q5EA88); Dihydroxyacetone phosphate acyltransferase (GNPAT, A4IF87); Lipin 1 (LPIN1, E1BPE8); Diacylglycerol O-acyltransferase 1 (DGAT1, Q8MK44); 1-acyl-sn-glycerol-3-phosphate acyltransferase alpha (AGPAT1, Q95JH2)

Metabolites:
Coenzyme A; DG(8:0/8:0/0:0); Dihydroxyacetone phosphate; Glycerol 3-phosphate; Hydrogen Ion; LPA(8:0/0:0); NAD; NADH; Octanoyl-CoA; PA(8:0/8:0); Phosphate; Stearoyl-CoA; TG(8:0/8:0/18:0); Water